Model Exported from COBRA Toolbox (Apolinario8/UC_projeto): Cofactor and Prosthetic Group Biosynthesis
Organism: an organism or community that the file does not name
27 reactions and 29 genes.
The model file names no subsystems; reactions are grouped by the subsystem or pathway that their identifiers have in BiGG, VMH, KEGG or MetaCyc, so a group may be only a fragment of its pathway.

- chorismate + L-Glutamine => 4-Amino-4-deoxychorismate + L-Glutamate in the cytoplasm. chorismate:L-glutamine aminotransferase (EC 2.6.1.85), encoded by COBRAProtein260 [genemark_Scaffold_325-abinit-gene-0.38].
- 4-Amino-4-deoxychorismate => 4-Aminobenzoate + H+ + Pyruvate in the cytoplasm. 4-amino-4-deoxychorismate pyruvate-lyase (EC 4.1.3.38), encoded by COBRAProtein259 [augustus_masked_Scaffold_1048-abinit-gene-0.1].
- ATP + Dihydropteroate + L-Glutamate => ADP + 7,8-Dihydrofolate + H+ + Phosphate in the cytoplasm. 7,8-dihydropteroate:L-glutamate ligase (ADP-forming) (EC 6.3.2.12, 6.3.2.17), encoded by COBRAProtein258 [maker_Scaffold_2187-snap-gene-0.47] or COBRAProtein257 [genemark_Scaffold_89-abinit-gene-0.34].
- GTP + H2O => 2-Amino-4-hydroxy-6-(erythro-1,2,3-trihydroxypropyl)dihydropteridinetriphosphate + Formate + 2 H+ in the cytoplasm. GTP 7,8-8,9-dihydrolase (EC 3.5.4.16), encoded by COBRAProtein265 [augustus_masked_Scaffold_899-abinit-gene-0.23].
- 2-Amino-4-hydroxy-6-(erythro-1,2,3-trihydroxypropyl)dihydropteridinetriphosphate + H2O => Dihydroneopterin phosphate + Diphosphate in the cytoplasm. Dihydroneopterin triphosphate pyrophosphatase (EC 3.6.1.67), encoded by COBRAProtein264 [maker_Scaffold_58-snap-gene-0.59].
- Dihydroneopterin phosphate + H2O => 2-Amino-4-hydroxy-6-(D-erythro-1,2,3-trihydroxypropyl)-7,8-dihydropteridine + Phosphate in the cytoplasm. Dihydroneopterin monophosphate dephosphorylase (EC 3.6.1, 3.6.1.-), encoded by COBRAProtein264 [maker_Scaffold_58-snap-gene-0.59].
- ATP + gamma-L-Glutamyl-L-cysteine + Glycine => ADP + Reduced glutathione + 2 H+ + Phosphate in the chloroplast. glutathione synthase (EC 6.3.2.3), encoded by COBRAProtein295 [maker_Scaffold_214-augustus-gene-0.266].
- ATP + Deamino-NAD+ + Ammonium => AMP + H+ + NAD+ + Diphosphate in the cytoplasm. deamido-NAD+:ammonia ligase (AMP-forming) (EC 6.3.1.5, 6.3.5.1), encoded by COBRAProtein474 [maker_Scaffold_2063-augustus-gene-0.27].
- Hydroxymethylbilane => H2O + Uroporphyrinogen III in the chloroplast. uroporphyrinogen III synthase (EC 4.2.1.75), encoded by COBRAProtein618 [maker_Scaffold_758-augustus-gene-0.38].
- 2 S-Adenosyl-L-methionine + Uroporphyrinogen III => 2 S-Adenosyl-L-homocysteine + dihydrosirohydrochlorin + 2 H+ in the chloroplast. uroporphyrinogen methyltransferase (EC 2.1.1.107), encoded by COBRAProtein617 [maker_Scaffold_1159-augustus-gene-0.67].
- 4 H+ + Uroporphyrinogen III => 4 CO2 + Coproporphyrinogen III in the chloroplast. uroporphyrinogen decarboxylase (uroporphyrinogen III) (EC 4.1.1.37), encoded by COBRAProtein619 [genemark_Scaffold_1120-abinit-gene-0.23] or COBRAProtein620 [maker_Scaffold_2326-augustus-gene-0.18].
- Coproporphyrinogen III + 2 H+ + 2 O2 => 2 CO2 + 2 Hydrogen peroxide + Protoporphyrinogen IX in the chloroplast. coproporphyrinogen III oxidase (O2 required) (EC 1.3.3.3), encoded by COBRAProtein599 [maker_Scaffold_1429-augustus-gene-0.17] or COBRAProtein600 [maker_Scaffold_53-augustus-gene-0.103].
- 3 O2 + Protoporphyrinogen IX => 3 Hydrogen peroxide + Protoporphyrin IX in the chloroplast. protoporphyrinogen IX oxidase (EC 1.3.3.4), encoded by COBRAProtein614 [maker_Scaffold_371-augustus-gene-0.142].
- Fe2+ + Protoporphyrin IX => 2 H+ + Protoheme in the chloroplast. ferrochelatase (EC 4.99.1.1), encoded by COBRAProtein603 [maker_Scaffold_1798-augustus-gene-0.118].
- ATP + GTP <=> AMP + Guanosine 3'-diphosphate 5'-triphosphate in the cytoplasm. ATP:GTP 3'-diphosphotransferase (EC 2.7.6.5), encoded by COBRAProtein648 [maker_Scaffold_84-augustus-gene-0.105] or COBRAProtein650 [genemark_Scaffold_1342-abinit-gene-0.1] or COBRAProtein649 [maker_Scaffold_84-snap-gene-0.113].
- ATP + Pyridoxamine => ADP + H+ + Pyridoxamine phosphate in the cytoplasm. ATP:pyridoxal 5'-phosphotransferase (EC 2.7.1.35), encoded by COBRAProtein772 [maker_Scaffold_34-snap-gene-0.158].
- H2O + O2 + Pyridoxamine phosphate => Hydrogen peroxide + Ammonium + Pyridoxal phosphate in the cytoplasm. Pyridoxamine-5'-phosphate:oxygen oxidoreductase (deaminating) (EC 1.4.3.5), encoded by COBRAProtein769 [maker_Scaffold_591-augustus-gene-0.61] or COBRAProtein770 [maker_Scaffold_593-augustus-gene-0.84].
- H2O + Pyridoxal phosphate => Phosphate + Pyridoxal in the cytoplasm. Pyridoxal-5'-phosphate phosphohydrolase (EC 3.1.3.74), encoded by COBRAProtein771 [genemark_Scaffold_803-abinit-gene-0.16].
- ATP + Pyridoxal => ADP + H+ + Pyridoxal phosphate in the cytoplasm. ATP:pyridoxal 5'-phosphotransferase (EC 2.7.1.35), encoded by COBRAProtein772 [maker_Scaffold_34-snap-gene-0.158].
- D-glyceraldehyde 3-phosphate + L-Glutamine + D-Ribulose 5-phosphate => L-Glutamate + H+ + 3 H2O + Phosphate + Pyridoxal phosphate in the cytoplasm. Pyridoxal 5-phosphate synthase (EC 4.3.3.6), encoded by COBRAProtein202 [maker_Scaffold_1839-snap-gene-0.18].
- L-Glutamate 1-semialdehyde <=> 5-Amino-4-oxopentanoate + H+ in the chloroplast. glutamate-1-semialdehyde aminotransferase (EC 5.4.3.8), encoded by COBRAProtein605 [maker_Scaffold_2123-augustus-gene-0.11].
- 2 5-Amino-4-oxopentanoate + H+ => 2 H2O + Porphobilinogen in the chloroplast. porphobilinogen synthase (EC 4.2.1.24), encoded by COBRAProtein613 [maker_Scaffold_119-augustus-gene-0.94].
- L-Glutamyl-tRNA(Glu) + H+ + NADPH => L-Glutamate 1-semialdehyde + NADP+ + tRNA(Glu) in the chloroplast. glutamyl-tRNA reductase (EC 1.2.1.70), encoded by COBRAProtein606 [maker_Scaffold_137-augustus-gene-0.65].
- ATP + L-Glutamate + tRNA(Glu) => AMP + L-Glutamyl-tRNA(Glu) + H+ + Diphosphate in the chloroplast. glutamyl-tRNA synthetase (EC 6.1.1, 6.1.1.17, 6.1.1.24), encoded by COBRAProtein291 [genemark_Scaffold_874-abinit-gene-0.9] or COBRAProtein290 [genemark_Scaffold_1261-abinit-gene-0.21].
- O2 + Pyridoxine phosphate => Hydrogen peroxide + Pyridoxal phosphate in the cytoplasm. Pyridoxine 5-phosphate:oxygen oxidoreductase (EC 1.4.3.5), encoded by COBRAProtein769 [maker_Scaffold_591-augustus-gene-0.61] or COBRAProtein770 [maker_Scaffold_593-augustus-gene-0.84].
- H2O + Pyridoxine phosphate => Phosphate + Pyridoxine in the cytoplasm. Pyridoxine-5'-phosphate phosphohydrolase (EC 3.1.3.74), encoded by COBRAProtein771 [genemark_Scaffold_803-abinit-gene-0.16].
- ATP + Pyridoxine => ADP + H+ + Pyridoxine phosphate in the cytoplasm. ATP:pyridoxine 5'-phosphotransferase (EC 2.7.1.35), encoded by COBRAProtein772 [maker_Scaffold_34-snap-gene-0.158].